One subsystem of GeneralModelUpdatedV2 (HelikarLab/COMO), a genome-scale metabolic model of Homo sapiens: 16 reactions and 50 genes.

1. 2-Hydroxybutyrate:NAD+ Oxidoreductase, EC 1.1.1.27
   NAD+ + 2-Hydroxybutyrate ⇌ H+ + NADH + 2-Oxobutanoate  (cytosol)
   Genes: LDHAL6B or LDHC or UEVLD or ((LDHB) and (LDHA)) or LDHA or LDHAL6A or LDHB
   Evidence: PMID 10108, 21765

2. Acetate Coenzyme A Ligase (AMP-Forming), EC 6.2.1.17
   CoA + ATP + Propionate → Propanoyl Coenzyme A + AMP + Diphosphate  (mitochondrion)
   Genes: ACSS1 or ACSS3
   Evidence: PMID 11150295
   Note: TDV-mitochondrial version JLR- also acts on propanoate AMF- made reaction to create AMP not ADP and changed EC

3. Ec:1.2.7.2
   NAD+ + CoA + 2-Oxobutanoate ⇌ NADH + CO2 + Propanoyl Coenzyme A  (mitochondrion)
   Genes: (BCKDHA) and (BCKDHB) and (DLD) and (DBT)
   Evidence: PMID 2649080, 283398, 3718468, 9381974

4. Formation of 2-Methyl-3-Oxo-Valeryl Coa, EC 2.3.1.9
   2 Propanoyl Coenzyme A ⇌ CoA + 2-Methyl-3-Oxo-Valeryl Coenzyme A  (mitochondrion)
   Genes: ACAT1
   Note: In propionic acidemia, due to block in propionyl-CoA carboxylase reaction, during non-ketotic periods, when propionyl-CoA accumulation still occurs, two molecules of this substrate may condense via the action of a beta-ketothiolase to form 2-methyl-3-oxovaleryl-CoA, resulting ultimately in the excretion of 2-methyl-3-hydroxy-valeric acid and 2-methyl-3-oxovaleric acids in the urine.

5. Formation of 2-Methyl-3-Oxo-Valerate
   H2O + 2-Methyl-3-Oxo-Valeryl Coenzyme A → H+ + CoA + 2-Methyl-3-Oxo-Valerate  (mitochondrion)
   Note: In propionic acidemia, due to block in propionyl-CoA carboxylase reaction, during non-ketotic periods, when propionyl-CoA accumulation still occurs, two molecules of this substrate may condense via the action of a beta-ketothiolase to form 2-methyl-3-oxovaleryl-CoA, resulting ultimately in the excretion of 2-methyl-3-hydroxy-valeric acid and 2-methyl-3-oxovaleric acids in the urine.

6. Propanoyl-CoA:(acceptor) 2,3-oxidoreductase, EC 1.3.8.7
   Propanoyl Coenzyme A + FAD → 2 H+ + FADH2 + acryloyl-CoA(4-)  (mitochondrion)
   Genes: (21497) or (21597) or (30211) or (ACTN1) or (ACTN3) or (ACVR1) or (ACVR1B)

7. Acetyl Coenzyme A Synthase (Propionate), EC 6.2.1.16
   ATP + CoA + Propionate → AMP + Diphosphate + Propanoyl Coenzyme A  (cytosol)
   Genes: ACSS2 or AACS
   Evidence: PMID 10843999, 12623130

8. 2-Methylcitrate Synthase, EC 2.3.3.5
   H2O + Oxaloacetate + Propanoyl Coenzyme A → H+ + 2-Methylcitrate + CoA  (cytosol)
   Evidence: PMID 426765, 4507604
   Note: NCD new EC is 2.3.3.5 - NCD

9. Acetoacetate Decarboxylation (Irreversible), Mitochondrial, EC 4.1.1.4
   H+ + Acetoacetate → CO2 + Acetone  (mitochondrion)
   Note: TDV (Voet & Voet pg 581) Non-enzymatic decarboxylation; spontaneous reaction added "m" suffix - NCD

10. 3-Hydroxypropanoate:NAD+ Oxidoreductase, EC 1.1.1.59
   NAD+ + 3-Hydroxypropionate → H+ + NADH + 3-Oxopropanoate  (mitochondrion)
   Evidence: PMID 13672942

11. Methylmalonate-Semialdehyde Dehydrogenase (Malonic Semialdehyde), Mitochondrial, EC 1.2.1.27
   NAD+ + CoA + 3-Oxopropanoate → NADH + CO2 + Acetyl Coenzyme A  (mitochondrion)
   Genes: ALDH6A1
   Evidence: PMID 10947204, 1527093, 6418146
   Note: also EC 1.2.1.18 - NCD

12. Acetate Coenzyme A Ligase (ADP-Forming), EC 6.2.1.13
   ATP + CoA + Propionate → ADP + Orthophosphate + Propanoyl Coenzyme A  (cytosol)
   Genes: ACSS2
   Evidence: PMID 10843999
   Note: JLR- also acts on propanoate

13. Acetoacetyl Coenzyme A:Acetate Coa-Transferase, EC 6.2.1.16
   ATP + CoA + Acetoacetate → AMP + Diphosphate + Acetoacetyl Coenzyme A  (cytosol)
   Genes: AACS
   Evidence: PMID 12623130
   Note: also EC 2.8.3.8 NCD

14. Formation of 2-Methyl-3-Hydroxy-Valerate
   H+ + NADH + 2-Methyl-3-Oxo-Valerate ⇌ NAD+ + 2-Methyl-3-Hydroxy-Valerate  (cytosol)
   Note: In propionic acidemia, due to block in propionyl-CoA carboxylase reaction, during non-ketotic periods, when propionyl-CoA accumulation still occurs, two molecules of this substrate may condense via the action of a beta-ketothiolase to form 2-methyl-3-oxovaleryl-CoA, resulting ultimately in the excretion of 2-methyl-3-hydroxy-valeric acid and 2-methyl-3-oxovaleric acids in the urine.

15. 3-Oxopropionyl Coenzyme A:NAD+ Oxidoreductase, EC 1.14.14.1
   2 H+ + NADPH + Malonyl Coenzyme A ⇌ H2O + NADP+ + 3-Oxopropionyl Coenzyme A  (mitochondrion)

16. HMR 9804, EC 1.1.1.-
   NADP+ + 3-Hydroxypropanoyl Coenzyme A ⇌ H+ + NADPH + 3-Oxopropionyl Coenzyme A  (mitochondrion)
   Genes: HSD17B14 or HSD3B7 or DHRS2 or HTATIP2 or HSD17B8 or RDH10 or MDH1B or RDH12 or CBR4 or CTBP1 or RDH13 or BDH2 or HSD11B1L or SDR9C7 or SDR16C5 or HSD11B2 or SDR42E2 or SDR42E1 or WWOX or AKR1C1 or AKR1C8 or ADH5 or AKR1B10 or HSD17B11 or AKR1C4 or AKR1B15 or RDH14

Genes: LDHAL6B, LDHC, UEVLD, LDHB, LDHA, LDHAL6A, ACSS1, ACSS3, ACSS2, AACS, ALDH6A1, BCKDHA, BCKDHB, DLD, DBT, ACAT1, HSD17B14, HSD3B7, DHRS2, HTATIP2, HSD17B8, RDH10, MDH1B, RDH12, CBR4, CTBP1, RDH13, BDH2, HSD11B1L, SDR9C7, SDR16C5, HSD11B2, SDR42E2, SDR42E1, WWOX, AKR1C1, AKR1C8, ADH5, AKR1B10, HSD17B11, AKR1C4, AKR1B15, RDH14, 21497, 21597, 30211, ACTN1, ACTN3, ACVR1, ACVR1B

Subsystem: Propanoate metabolism